NT5042 (franciscozorrilla/melanie_screen_GEMs): Folate Metabolism
Organism: an organism or community that the file does not name
11 reactions and 7 genes.
The model file names no subsystems; reactions are grouped by the subsystem or pathway that their identifiers have in BiGG, VMH, KEGG or MetaCyc, so a group may be only a fragment of its pathway.

1. Glycolaldehyde dehydrogenase, EC 1.2.1.21
   Glycolaldehyde + H2O + NAD+ => Glycolate + 2 H+ + NADH  (cytosol)
   Genes: NC_014334_2_2187

2. Dihydrofolate reductase
   7,8-Dihydrofolate + NADP+ <=> NADPH + Folate  (cytosol)
   Genes: NC_014334_2_1247

3. Folate reductase, EC 1.5.1.3
   NADPH + Folate => 7,8-Dihydrofolate + NADP+  (cytosol)
   Genes: NC_014334_2_1247

4. Formate-tetrahydrofolate ligase, EC 6.3.4.3
   ATP + Formate + 5,6,7,8-Tetrahydrofolate => 10-Formyltetrahydrofolate + ADP + Phosphate  (cytosol)
   Genes: NC_014334_2_1316

5. Methenyltetrahydrofolate cyclohydrolase, EC 3.5.4.9
   H2O + 5,10-Methenyltetrahydrofolate <=> 10-Formyltetrahydrofolate + H+  (cytosol)
   Genes: NC_014334_2_1316 or NC_014334_2_1484

6. 5-Formyltetrahydrofolate, EC 2.1.2.5
   5-Formyltetrahydrofolate + L-Glutamate + H+ => 5,6,7,8-Tetrahydrofolate + N-Formyl-L-glutamate  (cytosol)

7. Glycine Cleavage System, EC 2.1.2.10
   Glycine + NAD+ + 5,6,7,8-Tetrahydrofolate => CO2 + 5,10-Methylenetetrahydrofolate + NADH + Ammonium  (cytosol)
   Genes: NC_011352_1_27 or NC_014334_2_1045

8. Methylenetetrahydrofolate dehydrogenase (NADP), EC 1.5.1.5
   5,10-Methylenetetrahydrofolate + NADP+ <=> 5,10-Methenyltetrahydrofolate + NADPH  (cytosol)
   Genes: NC_014334_2_1484

9. Tetrahydrofolate aminomethyltransferase, EC 2.1.2.10
   H2O + 5,10-Methenyltetrahydrofolate => 5-Formyltetrahydrofolate + H+  (cytosol)

10. 5,10-methylenetetrahydrofolate reductase (NADH), EC 1.5.1.20
   2 H+ + 5,10-Methylenetetrahydrofolate + NADH => 5-Methyltetrahydrofolate + NAD+  (cytosol)
   Genes: NC_014334_2_505

11. 5,10-methylenetetrahydrofolate reductase (NADH), EC 1.5.1.20
   H+ + 5,10-Methylenetetrahydrofolate + NADH => 5-Methyltetrahydrofolate + NAD+  (cytosol)
   Genes: NC_014334_2_505